One subsystem of Path2Models BMID000000142651, a genome-scale metabolic model of Morganella morganii subsp. morganii KT: 2 reactions and 3 genes.
The model assigns no subsystems; reactions are grouped by the KEGG pathway of their KEGG reaction, so a group may be only a fragment of its pathway. Arrows are two-way because the pipeline did not curate directions.

reaction | equation | compartment | EC | gene rule | PMID
trans-3-Chloro-2-propene-1-ol:NAD+ oxidoreductase | H(+) + NADH(2-) + trans-3-Chloroallyl aldehyde ⇌ 3-chloroprop-2-en-1-ol + NAD(+) | intracellular | 1.1.1.1 | MU9_1071 or MU9_2315 or MU9_3164 | -
cis-3-chloro-2-propene-1-ol:NAD+ oxidoreductase | H(+) + NADH(2-) + cis-3-Chloroallyl aldehyde ⇌ cis-3-chloroprop-2-en-1-ol + NAD(+) | intracellular | 1.1.1.1 | MU9_1071 or MU9_2315 or MU9_3164 | -

Subsystem: Chloroalkane and chloroalkene degradation